EMBL GEMs Actinomyces gerencseriae DSM 6844: Cysteine Metabolism
Organism: Actinomyces gerencseriae DSM 6844
10 reactions and 11 genes.
The model file names no subsystems; reactions are grouped by the subsystem or pathway that their identifiers have in BiGG, VMH, KEGG or MetaCyc, so a group may be only a fragment of its pathway.

1. Alanyl aminopeptidase (cys-gly), EC 3.4.13.18
   Cys-Gly + H2O -> L-Cysteine + Glycine  (cytosol)
   Genes: WP_026406350.1 or WP_026407216.1

2. Cysteine synthase  Thiosulfate, EC 2.5.1.47, 2.5.1.49, 4.2.99.8
   O-Acetyl-L-serine + Reduced thioredoxin + Thiosulfate <-> Acetate + L-Cysteine + H+ + Sulfite + Oxidized thioredoxin  (cytosol)
   Genes: WP_026406357.1

3. Sulfate adenyltransferase, EC 2.7.7.4
   ATP + GTP + H2O + Sulfate -> Adenosine 5'-phosphosulfate + GDP + Phosphate + Diphosphate  (cytosol)
   Genes: WP_026406688.1

4. Adenylyl-sulfate kinase, EC 2.7.1.25
   Adenosine 5'-phosphosulfate + ATP -> ADP + H+ + 3'-Phosphoadenylyl sulfate  (cytosol)
   Genes: WP_051268585.1

5. Phosphoadenylyl-sulfate reductase (thioredoxin), EC 1.8.4.8
   3'-Phosphoadenylyl sulfate + Reduced thioredoxin -> 2 H+ + Adenosine 3',5'-bisphosphate + Sulfite + Oxidized thioredoxin  (cytosol)
   Genes: WP_026406393.1 or WP_026408221.1 or WP_026408533.1

6. 3',5'-bisphosphate nucleotidase, EC 3.1.3.7
   H2O + Adenosine 3',5'-bisphosphate -> AMP + Phosphate  (cytosol)

7. Serine O-acetyltransferase, EC 2.3.1.30
   Acetyl-CoA + L-Serine <-> O-Acetyl-L-serine + Coenzyme A  (cytosol)
   Genes: WP_026406356.1

8. Cysteine synthase, EC 2.5.1.65
   O-Acetyl-L-serine + Hydrogen sulfide -> Acetate + L-Cysteine + H+  (cytosol)
   Genes: WP_026406357.1

9. Cysteine synthase, EC 2.5.1.47, 2.5.1.65
   O-Acetyl-L-serine + Hydrogen sulfide -> Acetate + L-Cysteine  (cytosol)
   Genes: WP_026406357.1

10. O-acetyl-L-serine sulfhydrylase, EC 2.5.1.47
   O-Acetyl-L-serine + Thiosulfate -> Acetate + S-Sulfo-L-cysteine  (cytosol)
   Genes: WP_026406357.1 or WP_026407860.1 or WP_084436586.1

Genes: WP_051268585.1, WP_026406357.1, WP_026406350.1, WP_026407216.1, WP_026406393.1, WP_026408221.1, WP_026408533.1, WP_026406688.1, WP_026406356.1, WP_026407860.1, WP_084436586.1